MetaCyc:L-leucine biosynthesis in an organism or community that the file does not name
Subsystem of Model Exported from COBRA Toolbox (emilpaulitz/PCM), a genome-scale metabolic model of an organism or community that the file does not name. It holds 6 reactions and 8 genes.

- alpha-Ketoglutarate, 2-Oxoglutarate + L-Leucine ⇌ Glutamate + 4-Methyl-2-oxopentanoate in the chloroplast. L-Leucine:2-oxoglutarate aminotransferase (EC 2.6.1.42), encoded by ATJea_3G45270.
- H2O, water + [FA0705] CoA 2:0 [Acetyl coenzyme A] + 3-Methyl-2-oxobutanoate → CoA + H+, proton + alpha-Isopropylmalate in the chloroplast. acetyl-CoA:3-methyl-2-oxobutanoate C-acetyltransferase (thioester-hydrolysing, carboxymethyl-forming); (EC 2.3.3.13), encoded by ATJea_1G27170 or ATJea_1G66380 or ATJea_5G29820 or ATJea_5G29830.
- 2 H+, proton + alpha-Isopropylmalate ⇌ H2O, water + 2-Isopropylmaleate in the chloroplast. 2-Isopropylmalate hydro-lyase (EC 4.2.1.33), encoded by ATJea_2G42130 and ATJea_4G20270.
- 2 H+, proton + (2R,3S)-3-Isopropylmalate ⇌ H2O, water + 2-Isopropylmaleate in the chloroplast. 3-Isopropylmalate hydro-lyase (EC 4.2.1.33), encoded by ATJea_2G42130 and ATJea_4G20270.
- NAD+ + H+, proton + (2R,3S)-3-Isopropylmalate → NADH + (2S)-2-Isopropyl-3-oxosuccinate in the chloroplast. (2R,3S)-3-isopropylmalate:NAD+ oxidoreductase (EC 1.1.1.85), encoded by ATJea_1G72680.
- (2S)-2-Isopropyl-3-oxosuccinate → CO2, carbon dioxide + H+, proton + 4-Methyl-2-oxopentanoate in the chloroplast. 2-Oxo-4-methyl-3-carboxypentanoate decarboxylation (EC 1.1.1.85), encoded by ATJea_1G72680.